De Novo Triacylglycerol Biosynthesis TG(i-21:0/i-12:0/i-18:0) (SMP0111427, PW112470)

Organism: Bos taurus
Category: Metabolic

Summary:
A triglyceride (TG, triacylglycerol, TAG, or triacylglyceride) is an ester derived from glycerol and three fatty acids. Triglycerides are the main constituents of body fat in humans and other animals, as well as vegetable fat. They are also present in the blood to enable the bidirectional transference of adipose fat and blood glucose from the liver, and are a major component of human skin oils (Wikipedia). De novo biosynthesis of triglycerides is also known as the phosphatidic acid pathway, and it is mainly associated with the liver and adipose tissue. All membrane-localized enzymes are coloured dark green in the image. First, dihydroxyacetone phosphate (or glycerone phosphate) from glycolysis is used by the cytosolic enzyme glycerol-3-phosphate dehydrogenase [NAD(+)] to synthesize sn-glycerol 3-phosphate. Second, the mitochondrial outer membrane enzyme glycerol-3-phosphate acyltransferase esterifies an acyl-group to the sn-1 position of sn-glycerol 3-phosphate to form 1-acyl-sn-glycerol 3-phosphate (lysophosphatidic acid or LPA). The next three steps are localized to the endoplasmic reticulum membrane. The enzyme 1-acyl-sn-glycerol-3-phosphate acyltransferase converts LPA into phosphatidic acid (1,2-diacyl-sn-glycerol 3-phosphate) by esterifying an acyl-group to the sn-2 position of the glycerol backbone. Next, magnesium-dependent phosphatidate phosphatase catalyzes the conversion of phosphatidic acid into diacylglycerol. Last, the enzyme diacylglycerol O-acyltransferase synthesizes triacylglycerol from diacylglycerol and a fatty acyl-CoA.

Reactions:
1. NADH + Dihydroxyacetone phosphate + Hydrogen Ion => NAD + Glycerol 3-phosphate; enzyme: Glycerol-3-phosphate dehydrogenase [NAD(+)], cytoplasmic (GPD1)
2. Isoheneicosanoyl-CoA + Glycerol 3-phosphate => Coenzyme A + LPA(i-21:0/0:0); enzyme: Dihydroxyacetone phosphate acyltransferase (GNPAT)
3. Transport: LPA(i-21:0/0:0) [Mitochondrial Outer Membrane] => LPA(i-21:0/0:0) [Endoplasmic Reticulum Membrane]
4. Isododecanoyl-CoA + LPA(i-21:0/0:0) => Coenzyme A + PA(i-21:0/i-12:0); enzyme: 1-acyl-sn-glycerol-3-phosphate acyltransferase alpha (AGPAT1)
5. Water + PA(i-21:0/i-12:0) => DG(i-21:0/i-12:0/0:0) + Phosphate; enzyme: Lipin 1 (LPIN1)
6. DG(i-21:0/i-12:0/0:0) + Isooctadecanoyl-CoA => Coenzyme A + TG(i-21:0/i-12:0/i-18:0); enzyme: Diacylglycerol O-acyltransferase 1 (DGAT1)

Linked pathways:
Glycolysis via Dihydroxyacetone phosphate

Proteins:
Glycerol-3-phosphate dehydrogenase [NAD(+)], cytoplasmic (GPD1, Q5EA88); Dihydroxyacetone phosphate acyltransferase (GNPAT, A4IF87); Lipin 1 (LPIN1, E1BPE8); Diacylglycerol O-acyltransferase 1 (DGAT1, Q8MK44); 1-acyl-sn-glycerol-3-phosphate acyltransferase alpha (AGPAT1, Q95JH2)

Metabolites:
Coenzyme A; DG(i-21:0/i-12:0/0:0); Dihydroxyacetone phosphate; Glycerol 3-phosphate; Hydrogen Ion; Isododecanoyl-CoA; Isoheneicosanoyl-CoA; Isooctadecanoyl-CoA; LPA(i-21:0/0:0); NAD; NADH; PA(i-21:0/i-12:0); Phosphate; TG(i-21:0/i-12:0/i-18:0); Water